A KEGG organism pathway
Organism: Azoarcus olearius DQS-4 (Prokaryotes > Bacteria > Betaproteobacteria > Azoarcus) (part 2 of 3)
Genes are placed on KEGG's reference pathway by orthology. The organism may not use every step.

## Further reactions
  Benzoate <=> (1R,6S)-1,6-Dihydroxycyclohexa-2,4-diene-1-carboxylate. Benzoate + NADH + H+ + Oxygen <=> (1R,6S)-1,6-Dihydroxycyclohexa-2,4-diene-1-carboxylate + NAD+ (R05621, EC 1.14.12.10). Catalysed by benzoate/toluate 1,2-dioxygenase reductase component: dqs_2115.
  Toluate <=> cis-1,2-Dihydroxy-4-methylcyclohexa-3,5-diene-1-carboxylate. Toluate + Oxygen + NADH + H+ <=> cis-1,2-Dihydroxy-4-methylcyclohexa-3,5-diene-1-carboxylate + NAD+ (R05290, EC 1.14.12.-). Catalysed by benzoate/toluate 1,2-dioxygenase reductase component: dqs_2115.
  o-Toluate <=> 1,2-Dihydroxy-6-methylcyclohexa-3,5-dienecarboxylate. o-Toluate + Oxygen + NADH + H+ <=> 1,2-Dihydroxy-6-methylcyclohexa-3,5-dienecarboxylate + NAD+ (R05428, EC 1.14.12.-). Catalysed by benzoate/toluate 1,2-dioxygenase reductase component: dqs_2115.
  m-Methylbenzoate <=> 1,6-Dihydroxy-5-methylcyclohexa-2,4-dienecarboxylate. m-Methylbenzoate + NADH + Oxygen + H+ <=> 1,6-Dihydroxy-5-methylcyclohexa-2,4-dienecarboxylate + NAD+ (R05665, EC 1.14.12.-). Catalysed by benzoate/toluate 1,2-dioxygenase reductase component: dqs_2115.
  Acetate <=> Acetyl-CoA. ATP + Acetate + CoA <=> AMP + Diphosphate + Acetyl-CoA (R00235, EC 6.2.1.1). Catalysed by acetyl-CoA synthetase: dqs_2558.
  CO2 <=> CO. CO + H2O + 2 Oxidized ferredoxin <=> CO2 + 2 Reduced ferredoxin + 2 H+ (R07157, EC 1.2.7.4). Catalysed by anaerobic carbon-monoxide dehydrogenase iron sulfur subunit: dqs_3071.
  10-Formyltetrahydrofolate <=> 5,10-Methenyltetrahydrofolate. 5,10-Methenyltetrahydrofolate + H2O <=> 10-Formyltetrahydrofolate + H+ (R01655, EC 3.5.4.9). Catalysed by methylenetetrahydrofolate dehydrogenase (NADP+) / methenyltetrahydrofolate cyclohydrolase: dqs_1499.
  5,10-Methenyltetrahydrofolate <=> 5,10-Methylenetetrahydrofolate. 5,10-Methylenetetrahydrofolate + NADP+ <=> 5,10-Methenyltetrahydrofolate + NADPH (R01220, EC 1.5.1.5). Catalysed by methylenetetrahydrofolate dehydrogenase (NADP+) / methenyltetrahydrofolate cyclohydrolase: dqs_1499.
  5,10-Methylenetetrahydrofolate <=> 5-Methyltetrahydrofolate. 5-Methyltetrahydrofolate + NAD+ <=> 5,10-Methylenetetrahydrofolate + NADH + H+ (R07168, EC 1.5.1.54). Catalysed by methylenetetrahydrofolate reductase (NADH): dqs_0654.
  Naphthalene <=> cis-1,2-Dihydronaphthalene-1,2-diol. Naphthalene + Oxygen + NADH + H+ <=> cis-1,2-Dihydronaphthalene-1,2-diol + NAD+ (R02968, EC 1.14.12.12). Catalysed by naphthalene 1,2-dioxygenase ferredoxin component: dqs_2671; naphthalene 1,2-dioxygenase ferredoxin reductase component: dqs_2674.
  (2R)-3-Sulfolactate <=> 3-Sulfopyruvate. (2R)-3-Sulfolactate + NAD+ <=> 3-Sulfopyruvate + NADH + H+ (R07136, EC 1.1.1.37). Catalysed by malate dehydrogenase: dqs_1670.
  D-Glyceraldehyde <=> D-Glycerate. D-Glyceraldehyde + H2O + Oxidized ferredoxin <=> D-Glycerate + H+ + Reduced ferredoxin (R08571, EC 1.2.7.5). Catalysed by aldehyde:ferredoxin oxidoreductase: dqs_3070.
  L-Aspartate <=> 4-Phospho-L-aspartate. ATP + L-Aspartate <=> ADP + 4-Phospho-L-aspartate (R00480, EC 2.7.2.4). Catalysed by aspartate kinase: dqs_3247.
  4-Phospho-L-aspartate <=> L-Aspartate 4-semialdehyde. L-Aspartate 4-semialdehyde + Orthophosphate + NADP+ <=> 4-Phospho-L-aspartate + NADPH + H+ (R02291, EC 1.2.1.11). Catalysed by aspartate-semialdehyde dehydrogenase: dqs_1150.
  2-Hydroxy-5-carboxymethylmuconate semialdehyde <=> 5-Carboxymethyl-2-hydroxymuconate. 2-Hydroxy-5-carboxymethylmuconate semialdehyde + NAD+ + H2O <=> 5-Carboxymethyl-2-hydroxymuconate + NADH + H+ (R04418, EC 1.1.1.312). Catalysed by 2-hydroxy-4-carboxymuconate semialdehyde hemiacetal dehydrogenase: dqs_2693.
  D-Fructose 6-phosphate <=> D-Fructose 1,6-bisphosphate. ATP + D-Fructose 6-phosphate <=> ADP + D-Fructose 1,6-bisphosphate (R00756, EC 2.7.1.11). Catalysed by ATP-dependent phosphofructokinase / diphosphate-dependent phosphofructokinase: dqs_1597.
  (S)-Malate <=> Pyruvate + CO2. (S)-Malate + NADP+ <=> Pyruvate + CO2 + NADPH + H+ (R00216, EC 1.1.1.40). Catalysed by malate dehydrogenase (oxaloacetate-decarboxylating)(NADP+): dqs_0891, dqs_3348.
  Sulfate <=> Adenylyl sulfate. ATP + Sulfate <=> Diphosphate + Adenylyl sulfate (R00529, EC 2.7.7.4). Catalysed by sulfate adenylyltransferase subunit 1: dqs_0439; sulfate adenylyltransferase subunit 2: dqs_0440.
  3'-Phosphoadenylyl sulfate <=> Sulfite. Thioredoxin + 3'-Phosphoadenylyl sulfate <=> Thioredoxin disulfide + Sulfite + Adenosine 3',5'-bisphosphate (R02021, EC 1.8.4.8). Catalysed by phosphoadenosine phosphosulfate reductase: dqs_0441.
  Sulfite <=> Hydrogen sulfide. Hydrogen sulfide + 3 NADP+ + 3 H2O <=> Sulfite + 3 NADPH + 3 H+ (R00858, EC 1.8.1.2). Catalysed by sulfite reductase (NADPH) hemoprotein beta-component: dqs_0443.
  Toluene <=> Benzyl alcohol. Benzyl alcohol + 2 Oxidized ferredoxin + H2O <=> Toluene + Oxygen + 2 Reduced ferredoxin + 2 H+ (R02550, EC 1.14.15.26, 1.14.13.-). Catalysed by toluene monooxygenase system ferredoxin subunit: dqs_2762.
  Benzaldehyde <=> Benzoate. Benzaldehyde + NAD+ + H2O <=> Benzoate + NADH + H+ (R01419, EC 1.2.1.28). Catalysed by benzaldehyde dehydrogenase (NAD): dqs_2617.
  Nitrite <=> Ammonia. Ammonia + 3 NADP+ + 2 H2O <=> Nitrite + 3 NADPH + 3 H+ (R00789, EC 1.7.1.4). Catalysed by nitrite reductase [NAD(P)H] large subunit: dqs_1020.
  Thiosulfate <=> Tetrathionate. 2 Thiosulfate + 2 Ferricytochrome c <=> Tetrathionate + 2 Ferrocytochrome c (R00029, EC 1.8.2.2). Catalysed by thiosulfate dehydrogenase: dqs_2815.
  Thiosulfate <=> Sulfate. Thiosulfate + 5 H2O + 8 Ferricytochrome c <=> 2 Sulfate + 8 Ferrocytochrome c + 10 H+ (R10151). Catalysed by sulfur-oxidizing protein SoxY: dqs_1254, dqs_3111; sulfur-oxidizing protein SoxZ: dqs_1255.
  Hydrogen sulfide <=> Sulfur. Hydrogen sulfide + 2 Ferricytochrome c <=> Sulfur + 2 Ferrocytochrome c + 2 H+ (R09499, EC 1.8.2.3). Catalysed by sulfide dehydrogenase [flavocytochrome c] flavoprotein chain: dqs_1252; cytochrome subunit of sulfide dehydrogenase: dqs_1253.
  (Z)-But-2-ene-1,2,3-tricarboxylate <=> (2S,3R)-3-Hydroxybutane-1,2,3-tricarboxylate. (2S,3R)-3-Hydroxybutane-1,2,3-tricarboxylate <=> (Z)-But-2-ene-1,2,3-tricarboxylate + H2O (R04425, EC 4.2.1.99). Catalysed by aconitate hydratase 2 / 2-methylisocitrate dehydratase: dqs_1657; aconitate hydratase A / 2-methylisocitrate dehydratase: dqs_1656.
  Acetaldehyde <=> Acetate. Acetaldehyde + NAD+ + H2O <=> Acetate + NADH + H+ (R00710, EC 1.2.1.3). Catalysed by aldehyde dehydrogenase (NAD+): dqs_0229, dqs_2991.
  Acetaldehyde <=> Acetate. Acetaldehyde + NADP+ + H2O <=> Acetate + NADPH + H+ (R00711, EC 1.2.1.-). Catalysed by aldehyde dehydrogenase: dqs_3079.
  Acetylene <=> Ethylene. Acetylene + Reduced ferredoxin + 2 H+ + ATP + H2O <=> Ethylene + Oxidized ferredoxin + ADP + Orthophosphate (R05496, EC 1.18.6.1). Catalysed by nitrogenase molybdenum-iron protein alpha chain: dqs_0549; nitrogenase iron protein NifH: dqs_0548; nitrogenase molybdenum-iron protein beta chain: dqs_0550.
  Glycolate <=> Glyoxylate. Glycolate + Oxygen <=> Glyoxylate + Hydrogen peroxide (R00475, EC 1.1.3.15). Catalysed by glycolate dehydrogenase FAD-linked subunit: dqs_1099; glycolate dehydrogenase FAD-binding subunit: dqs_1101; glycolate dehydrogenase iron-sulfur subunit: dqs_1102.
  Glycolate <=> Glyoxylate. Glycolate + Acceptor <=> Glyoxylate + Reduced acceptor (R00476, EC 1.1.99.14). Catalysed by glycolate dehydrogenase FAD-linked subunit: dqs_1099; glycolate dehydrogenase FAD-binding subunit: dqs_1101; glycolate dehydrogenase iron-sulfur subunit: dqs_1102.
  Glycolate <=> Glyoxylate. Glycolate + NAD+ <=> Glyoxylate + NADH + H+ (R00717, EC 1.1.1.29). Catalysed by glycerate dehydrogenase: dqs_0896.
  Succinate + 2-Hydroxy-2,4-pentadienoate <=> 2-Hydroxy-6-oxonona-2,4-diene-1,9-dioate. 2-Hydroxy-2,4-pentadienoate + Succinate <=> 2-Hydroxy-6-oxonona-2,4-diene-1,9-dioate + H2O (R02603, EC 3.7.1.14). Catalysed by 2-hydroxy-6-oxonona-2,4-dienedioate hydrolase: dqs_2131.
  Succinate <=> Succinyl-CoA. Succinyl-CoA + Acetate <=> Acetyl-CoA + Succinate (R10343, EC 2.8.3.18). Catalysed by succinyl-CoA:acetate CoA-transferase: dqs_3445.
  Fumarate + Acetoacetate <=> 4-Fumarylacetoacetate. Acetoacetate + Fumarate <=> 4-Fumarylacetoacetate + H2O (R01364, EC 3.7.1.2). Catalysed by fumarylacetoacetate (FAA) hydrolase: dqs_3823.
  (S)-Malate <=> Glyoxylate. (S)-Malate + CoA <=> Acetyl-CoA + H2O + Glyoxylate (R00472, EC 2.3.3.9). Catalysed by malate synthase: dqs_1267.
  Pyruvate <=> Phosphoenolpyruvate. ATP + Pyruvate <=> ADP + Phosphoenolpyruvate (R00200, EC 2.7.1.40). Catalysed by pyruvate kinase: dqs_2981.
  3-Phosphonopyruvate <=> Phosphonoacetaldehyde. 3-Phosphonopyruvate <=> Phosphonoacetaldehyde + CO2 (R04053, EC 4.1.1.82). Catalysed by phosphonopyruvate decarboxylase: dqs_2834.
  Pyruvate <=> Acetyl-CoA. Pyruvate + CoA + NAD+ <=> Acetyl-CoA + CO2 + NADH + H+ (R00209, EC 1.2.1.104). Catalysed by pyruvate dehydrogenase E1 component: dqs_1495; dihydrolipoyl dehydrogenase: dqs_1493, dqs_1680; pyruvate dehydrogenase E2 component (dihydrolipoyllysine-residue acetyltransferase): dqs_1494.
  Succinate semialdehyde <=> Succinate. Succinate semialdehyde + NAD+ + H2O <=> Succinate + NADH + H+ (R00713, EC 1.2.1.16). Catalysed by succinate-semialdehyde dehydrogenase / glutarate-semialdehyde dehydrogenase: dqs_0236, dqs_2075.
  Succinate semialdehyde <=> Succinate. Succinate semialdehyde + NADP+ + H2O <=> Succinate + NADPH + H+ (R00714, EC 1.2.1.16, 1.2.1.79). Catalysed by succinate-semialdehyde dehydrogenase / glutarate-semialdehyde dehydrogenase: dqs_0236, dqs_2075.
  (S)-3-Hydroxybutanoyl-CoA <=> Acetoacetyl-CoA. (S)-3-Hydroxybutanoyl-CoA + NADP+ <=> Acetoacetyl-CoA + NADPH + H+ (R01976, EC 1.1.1.157). Catalysed by 3-hydroxybutyryl-CoA dehydrogenase: dqs_0314, dqs_1136, dqs_3174.
  Oxaloacetate <=> Phosphoenolpyruvate. GTP + Oxaloacetate <=> GDP + Phosphoenolpyruvate + CO2 (R00431, EC 4.1.1.32). Catalysed by phosphoenolpyruvate carboxykinase (GTP): dqs_0890.
  Oxaloacetate <=> Phosphoenolpyruvate. ITP + Oxaloacetate <=> IDP + Phosphoenolpyruvate + CO2 (R00726, EC 4.1.1.32). Catalysed by phosphoenolpyruvate carboxykinase (GTP): dqs_0890.
  L-Glutamate <=> L-Glutamine. 2 L-Glutamate + NADP+ <=> L-Glutamine + 2-Oxoglutarate + NADPH + H+ (R00114, EC 1.4.1.13). Catalysed by glutamate synthase (NADPH) large chain: dqs_3787; glutamate synthase (NADPH) small chain: dqs_3786.
  2-Oxoglutarate <=> Succinyl-CoA. 2-Oxoglutarate + CoA + NAD+ <=> Succinyl-CoA + CO2 + NADH + H+ (R08549, EC 1.2.1.105). Catalysed by 2-oxoglutarate dehydrogenase E1 component: dqs_1678; dihydrolipoyl dehydrogenase: dqs_1493, dqs_1680; 2-oxoglutarate dehydrogenase E2 component (dihydrolipoamide succinyltransferase): dqs_1679.
  L-Glutamate <=> L-Glutamyl-tRNA(Glu). tRNA(Glu) + L-Glutamate + ATP <=> L-Glutamyl-tRNA(Glu) + Diphosphate + AMP (R05578, EC 6.1.1.17). Catalysed by glutamyl-tRNA synthetase: dqs_1602.
  L-Glutamyl-tRNA(Glu) <=> (S)-4-Amino-5-oxopentanoate. L-Glutamyl-tRNA(Glu) + NADPH + H+ <=> (S)-4-Amino-5-oxopentanoate + tRNA(Glu) + NADP+ (R04109, EC 1.2.1.70). Catalysed by glutamyl-tRNA reductase: dqs_1081.
  (S)-4-Amino-5-oxopentanoate <=> 5-Aminolevulinate. 5-Aminolevulinate <=> (S)-4-Amino-5-oxopentanoate (R02272, EC 5.4.3.8). Catalysed by glutamate-1-semialdehyde 2,1-aminomutase: dqs_3592.
  5-Aminolevulinate <=> Porphobilinogen. 2 5-Aminolevulinate <=> Porphobilinogen + 2 H2O (R00036, EC 4.2.1.24). Catalysed by porphobilinogen synthase: dqs_2960.
  Porphobilinogen <=> Hydroxymethylbilane. 4 Porphobilinogen + H2O <=> Hydroxymethylbilane + 4 Ammonia (R00084, EC 2.5.1.61). Catalysed by hydroxymethylbilane synthase: dqs_1094.
  Hydroxymethylbilane <=> Uroporphyrinogen III. Hydroxymethylbilane <=> Uroporphyrinogen III + H2O (R03165, EC 4.2.1.75). Catalysed by uroporphyrinogen-III synthase: dqs_1095.
  Uroporphyrinogen III <=> Precorrin 2. 2 S-Adenosyl-L-methionine + Uroporphyrinogen III <=> 2 S-Adenosyl-L-homocysteine + Precorrin 2 (R03194, EC 2.1.1.107). Catalysed by uroporphyrin-III C-methyltransferase: dqs_1019, dqs_3694; uroporphyrin-III C-methyltransferase: dqs_1096.
  Isocitrate <=> Glyoxylate. Isocitrate <=> Succinate + Glyoxylate (R00479, EC 4.1.3.1). Catalysed by isocitrate/methylisocitrate lyase: dqs_1228.
  3-Phospho-D-glycerate <=> 3-Phosphonooxypyruvate. 3-Phospho-D-glycerate + NAD+ <=> 3-Phosphonooxypyruvate + NADH + H+ (R01513, EC 1.1.1.95). Catalysed by D-3-phosphoglycerate dehydrogenase / 2-oxoglutarate reductase: dqs_3230.
  D-Fructose 6-phosphate <=> D-Fructose 1,6-bisphosphate. Diphosphate + D-Fructose 6-phosphate <=> Orthophosphate + D-Fructose 1,6-bisphosphate (R00764, EC 2.7.1.90). Catalysed by ATP-dependent phosphofructokinase / diphosphate-dependent phosphofructokinase: dqs_1597.
  D-Ribose 5-phosphate <=> 5-Phospho-alpha-D-ribose 1-diphosphate. ATP + D-Ribose 5-phosphate <=> AMP + 5-Phospho-alpha-D-ribose 1-diphosphate (R01049, EC 2.7.6.1). Catalysed by ribose-phosphate pyrophosphokinase: dqs_0829.
  D-Lysine <=> 6-Amino-2-oxohexanoate. D-Lysine + 2-Oxo acid <=> 6-Amino-2-oxohexanoate + D-Amino acid (R02851, EC 2.6.1.21). Catalysed by D-alanine transaminase: dqs_0190.
  L-Serine <=> O-Acetyl-L-serine. L-Serine + Acetyl-CoA <=> O-Acetyl-L-serine + CoA (R00586, EC 2.3.1.30). Catalysed by serine O-acetyltransferase: dqs_0378, dqs_0560, dqs_2174.
  Hydrogen sulfide + O-Acetyl-L-serine <=> Acetate + L-Cysteine. O-Acetyl-L-serine + Hydrogen sulfide <=> L-Cysteine + Acetate (R00897, EC 2.5.1.47). Catalysed by cysteine synthase: dqs_2543.
  L-Serine <=> 5,10-Methylenetetrahydromethanopterin. L-Serine + 5,6,7,8-Tetrahydromethanopterin <=> 5,10-Methylenetetrahydromethanopterin + Glycine + H2O (R09099, EC 2.1.2.1). Catalysed by glycine hydroxymethyltransferase: dqs_2940.
  2-Phospho-D-glycerate <=> 3-Phospho-D-glycerate (R01518, EC 5.4.2.11). Catalysed by 2,3-bisphosphoglycerate-dependent phosphoglycerate mutase: dqs_2947; 2,3-bisphosphoglycerate-dependent phosphoglycerate mutase: dqs_2933.
  alpha-D-Glucose 6-phosphate <=> beta-D-Fructose 6-phosphate (R02740, EC 5.3.1.9). Catalysed by glucose-6-phosphate isomerase: dqs_1642.
  Toluate <=> cis-1,2-Dihydroxy-4-methylcyclohexa-3,5-diene-1-carboxylate. Toluate + Oxygen + NADPH + H+ <=> cis-1,2-Dihydroxy-4-methylcyclohexa-3,5-diene-1-carboxylate + NADP+ (R05291, EC 1.14.12.-). Catalysed by benzoate/toluate 1,2-dioxygenase reductase component: dqs_2115.
  4-Maleylacetoacetate <=> 4-Fumarylacetoacetate (R03181, EC 5.2.1.2). Catalysed by maleylacetoacetate isomerase: dqs_3821.
  2,5-Dihydroxybenzoate <=> Maleylpyruvate. 2,5-Dihydroxybenzoate + Oxygen <=> Maleylpyruvate (R02656, EC 1.13.11.4). Catalysed by gentisate 1,2-dioxygenase: dqs_2564.
  Maleylpyruvate <=> 3-Fumarylpyruvate (R03868, EC 5.2.1.4). Catalysed by maleylpyruvate isomerase: dqs_2567.
  3-Fumarylpyruvate <=> Fumarate + Pyruvate. 3-Fumarylpyruvate + H2O <=> Fumarate + Pyruvate (R01085, EC 3.7.1.20). Catalysed by fumarylpyruvate hydrolase: dqs_0688, dqs_2565.
  4-Hydroxybenzoate <=> Phenol. 4-Hydroxybenzoate <=> Phenol + CO2 (R01238, EC 4.1.1.61). Catalysed by flavin prenyltransferase: dqs_3966.
  3,4-Dihydroxybenzoate <=> 4-Carboxy-2-hydroxymuconate semialdehyde. 3,4-Dihydroxybenzoate + Oxygen <=> 4-Carboxy-2-hydroxymuconate semialdehyde (R01632, EC 1.13.11.8). Catalysed by protocatechuate 4,5-dioxygenase, alpha chain: dqs_2680, dqs_2695; protocatechuate 4,5-dioxygenase, beta chain: dqs_2679, dqs_2694.
  Formate <=> CO2. Formate + NAD+ <=> H+ + CO2 + NADH (R00519, EC 1.17.1.9). Catalysed by formate dehydrogenase major subunit: dqs_3172, dqs_3625; formate dehydrogenase iron-sulfur subunit: dqs_3624; formate dehydrogenase subunit gamma: dqs_3622; formate dehydrogenase beta subunit: dqs_3173.
  4-Hydroxybenzoate <=> 3,4-Dihydroxybenzoate. 4-Hydroxybenzoate + Oxygen + NADPH + H+ <=> 3,4-Dihydroxybenzoate + NADP+ + H2O (R01298, EC 1.14.13.2). Catalysed by p-hydroxybenzoate 3-monooxygenase: dqs_2592.
  Benzoyl-CoA <=> 2,3-Epoxy-2,3-dihydrobenzoyl-CoA. Benzoyl-CoA + NADPH + H+ + Oxygen <=> 2,3-Epoxy-2,3-dihydrobenzoyl-CoA + NADP+ + H2O (R09555, EC 1.14.13.208). Catalysed by benzoyl-CoA 2,3-epoxidase subunit A: dqs_3192; benzoyl-CoA 2,3-epoxidase subunit B: dqs_3191.
  4-Hydroxybenzoate <=> 4-Hydroxybenzoyl-CoA. 4-Hydroxybenzoyl-CoA + H2O <=> 4-Hydroxybenzoate + CoA (R01301, EC 3.1.2.23). Catalysed by 4-hydroxybenzoyl-CoA thioesterase: dqs_2084, dqs_2648, dqs_3178.
  Benzoate <=> Benzoyl-CoA. ATP + Benzoate + CoA <=> AMP + Diphosphate + Benzoyl-CoA (R01422, EC 6.2.1.25). Catalysed by benzoate-CoA ligase: dqs_3186.
  3-Hydroxybenzoate <=> 2,5-Dihydroxybenzoate. 3-Hydroxybenzoate + Oxygen + NADH + H+ <=> 2,5-Dihydroxybenzoate + NAD+ + H2O (R02589, EC 1.14.13.24). Catalysed by 3-hydroxybenzoate 6-monooxygenase: dqs_2566.
  Benzoate <=> (1R,6S)-1,6-Dihydroxycyclohexa-2,4-diene-1-carboxylate. Benzoate + NADPH + H+ + Oxygen <=> (1R,6S)-1,6-Dihydroxycyclohexa-2,4-diene-1-carboxylate + NADP+ (R05622, EC 1.14.12.10). Catalysed by benzoate/toluate 1,2-dioxygenase reductase component: dqs_2115.
  2,3-Dihydroxytoluene <=> 2-Hydroxy-6-keto-2,4-heptadienoate. 2,3-Dihydroxytoluene + Oxygen <=> 2-Hydroxy-6-keto-2,4-heptadienoate (R04089, EC 1.13.11.2). Catalysed by catechol 2,3-dioxygenase: dqs_1994, dqs_2011, dqs_2582.
  Methylamine <=> Formaldehyde. Methylamine + H2O + 2 Amicyanin <=> Formaldehyde + Ammonia + 2 Reduced amicyanin + 2 H+ (R00606, EC 1.4.9.1). Catalysed by quinohemoprotein amine dehydrogenase: dqs_1354; methylamine dehydrogenase light chain: dqs_2388; methylamine dehydrogenase heavy chain: dqs_2391.
  S-(Hydroxymethyl)glutathione <=> S-Formylglutathione. S-(Hydroxymethyl)glutathione + NAD+ <=> S-Formylglutathione + NADH + H+ (R06983, EC 1.1.1.284). Catalysed by S-(hydroxymethyl)glutathione dehydrogenase / alcohol dehydrogenase: dqs_3766.
  S-Formylglutathione <=> Formate. S-Formylglutathione + H2O <=> Formate + Glutathione (R00527, EC 3.1.2.12). Catalysed by S-formylglutathione hydrolase: dqs_3767.
  Methylamine <=> N-Methyl-L-glutamate. Methylamine + L-Glutamate <=> Ammonia + N-Methyl-L-glutamate (R01586, EC 2.1.1.21). Catalysed by methylamine---glutamate N-methyltransferase subunit A: dqs_3147; methylamine---glutamate N-methyltransferase subunit B: dqs_3148; methylamine---glutamate N-methyltransferase subunit C: dqs_3149.
  Toluene <=> o-Cresol. Toluene + Oxygen + NADH + H+ <=> o-Cresol + NAD+ + H2O (R03560, EC 1.14.13.243). Catalysed by phenol/toluene 2-monooxygenase (NADH) P3/A3: dqs_1998, dqs_2585; phenol/toluene 2-monooxygenase (NADH) P1/A1: dqs_1996, dqs_2587; phenol/toluene 2-monooxygenase (NADH) P2/A2: dqs_1997, dqs_2586; phenol/toluene 2-monooxygenase (NADH) P4/A4: dqs_1999, dqs_2584; phenol/toluene 2-monooxygenase (NADH) P5/A5: dqs_2000, dqs_2583; phenol/toluene 2-monooxygenase (NADH) P0/A0: dqs_1995, dqs_2588.
  o-Cresol <=> 2,3-Dihydroxytoluene. o-Cresol + Oxygen + NADH + H+ <=> 2,3-Dihydroxytoluene + NAD+ + H2O (R03608, EC 1.14.13.243). Catalysed by phenol/toluene 2-monooxygenase (NADH) P3/A3: dqs_1998, dqs_2585; phenol/toluene 2-monooxygenase (NADH) P1/A1: dqs_1996, dqs_2587; phenol/toluene 2-monooxygenase (NADH) P2/A2: dqs_1997, dqs_2586; phenol/toluene 2-monooxygenase (NADH) P4/A4: dqs_1999, dqs_2584; phenol/toluene 2-monooxygenase (NADH) P5/A5: dqs_2000, dqs_2583; phenol/toluene 2-monooxygenase (NADH) P0/A0: dqs_1995, dqs_2588.
  Toluene <=> 3-Cresol. Toluene + Oxygen + NADPH + H+ <=> 3-Cresol + NADP+ + H2O (R03562, EC 1.14.13.-). Catalysed by toluene monooxygenase system ferredoxin subunit: dqs_2762.
  3-Hydroxybenzaldehyde <=> 3-Hydroxybenzoate. 3-Hydroxybenzaldehyde + NAD+ + H2O <=> 3-Hydroxybenzoate + NADH + H+ (R07667, EC 1.2.1.28). Catalysed by benzaldehyde dehydrogenase (NAD): dqs_2617.
  Toluene <=> 4-Cresol. Toluene + NADH + H+ + Oxygen <=> 4-Cresol + NAD+ + H2O (R05666, EC 1.14.13.236). Catalysed by toluene monooxygenase system ferredoxin subunit: dqs_2762.
  4-Hydroxybenzaldehyde <=> 4-Hydroxybenzoate. 4-Hydroxybenzaldehyde + NAD+ + H2O <=> 4-Hydroxybenzoate + NADH + H+ (R01293, EC 1.2.1.28). Catalysed by benzaldehyde dehydrogenase (NAD): dqs_2617.
  L-Aspartate 4-semialdehyde <=> (2S,4S)-4-Hydroxy-2,3,4,5-tetrahydrodipicolinate. L-Aspartate 4-semialdehyde + Pyruvate <=> (2S,4S)-4-Hydroxy-2,3,4,5-tetrahydrodipicolinate + H2O (R10147, EC 4.3.3.7). Catalysed by 4-hydroxy-tetrahydrodipicolinate synthase: dqs_1206.
  2-Hydroxy-5-carboxymethylmuconate semialdehyde <=> 5-Carboxymethyl-2-hydroxymuconate. 2-Hydroxy-5-carboxymethylmuconate semialdehyde + NADP+ + H2O <=> 5-Carboxymethyl-2-hydroxymuconate + NADPH + H+ (R04419, EC 1.1.1.312). Catalysed by 2-hydroxy-4-carboxymuconate semialdehyde hemiacetal dehydrogenase: dqs_2693.
  3-Hydroxypimeloyl-CoA <=> 3-Oxopimeloyl-CoA. 3-Hydroxypimeloyl-CoA + NAD+ <=> 3-Oxopimeloyl-CoA + NADH + H+ (R05305, EC 1.1.1.35). Catalysed by 3-hydroxyacyl-CoA dehydrogenase / enoyl-CoA hydratase / 3-hydroxybutyryl-CoA epimerase: dqs_0476; 3-hydroxyacyl-CoA dehydrogenase: dqs_0479.
  3-Oxopimeloyl-CoA <=> Glutaryl-CoA. 3-Oxopimeloyl-CoA + CoA <=> Glutaryl-CoA + Acetyl-CoA (R05586, EC 2.3.1.16). Catalysed by acetyl-CoA acyltransferase: dqs_0480.
  Xanthine <=> Urate. Xanthine + NAD+ + H2O <=> Urate + NADH + H+ (R02103, EC 1.17.1.4). Catalysed by xanthine dehydrogenase small subunit: dqs_2344; xanthine dehydrogenase large subunit: dqs_2345.
  5-Hydroxyisourate <=> 5-Hydroxy-2-oxo-4-ureido-2,5-dihydro-1H-imidazole-5-carboxylate. 5-Hydroxyisourate + H2O <=> 5-Hydroxy-2-oxo-4-ureido-2,5-dihydro-1H-imidazole-5-carboxylate (R06601, EC 3.5.2.17). Catalysed by 5-hydroxyisourate hydrolase: dqs_1297.
  (S)-Allantoin <=> Allantoate. (S)-Allantoin + H2O <=> Allantoate (R02425, EC 3.5.2.5). Catalysed by allantoinase: dqs_1294.
  Allantoate <=> (S)-Ureidoglycolate + Urea. Allantoate + H2O <=> (S)-Ureidoglycolate + Urea (R02422, EC 3.5.3.4). Catalysed by allantoicase: dqs_1293.
  Urea <=> HCO3- + Ammonia. Urea + 2 H2O <=> HCO3- + 2 Ammonia (R13420, EC 3.5.1.5). Catalysed by urease subunit alpha: dqs_3647; urease subunit beta: dqs_3648; urease subunit gamma: dqs_3650.
  Ammonia <=> L-Glutamine. ATP + L-Glutamate + Ammonia <=> ADP + Orthophosphate + L-Glutamine (R00253, EC 6.3.1.2). Catalysed by glutamine synthetase: dqs_3146.
  Acrylic acid <=> Acrylamide. Acrylic acid + Ammonia <=> Acrylamide + H2O (R05551, EC 3.5.1.4). Catalysed by amidase: dqs_2111, dqs_2487.
  Sulfate <=> Adenylyl sulfate. ADP + Sulfate <=> Orthophosphate + Adenylyl sulfate (R00530, EC 2.7.7.5). Catalysed by sulfate adenylyltransferase (ADP) / ATP adenylyltransferase: dqs_1650.
  O-Succinyl-L-homoserine + Hydrogen sulfide <=> L-Homocysteine + Succinate (R01288, EC 2.5.1.-). Catalysed by O-succinylhomoserine sulfhydrylase: dqs_1162.
  Anthranilate <=> Anthraniloyl-CoA. ATP + Anthranilate + CoA <=> AMP + Diphosphate + Anthraniloyl-CoA (R00982, EC 6.2.1.32). Catalysed by 2-aminobenzoate-CoA ligase: dqs_2151.
  Anthraniloyl-CoA <=> 2-Amino-5-oxocyclohex-1-enecarbonyl-CoA. Anthraniloyl-CoA + Oxygen + 2 NADH + 2 H+ <=> 2-Amino-5-oxocyclohex-1-enecarbonyl-CoA + H2O + 2 NAD+ (R03998, EC 1.14.13.40). Catalysed by anthraniloyl-CoA monooxygenase: dqs_2089.
  Anthraniloyl-CoA <=> 2-Amino-5-oxocyclohex-1-enecarbonyl-CoA. Anthraniloyl-CoA + Oxygen + 2 NADPH + 2 H+ <=> 2-Amino-5-oxocyclohex-1-enecarbonyl-CoA + H2O + 2 NADP+ (R03999, EC 1.14.13.40). Catalysed by anthraniloyl-CoA monooxygenase: dqs_2089.
  Nitrogen <=> Ammonia. 16 ATP + Nitrogen + 8 Reduced ferredoxin + 8 H+ + 16 H2O <=> 16 Orthophosphate + 16 ADP + 8 Oxidized ferredoxin + 2 Ammonia + Hydrogen (R05185, EC 1.18.6.1). Catalysed by nitrogenase molybdenum-iron protein alpha chain: dqs_0549; nitrogenase iron protein NifH: dqs_0548; nitrogenase molybdenum-iron protein beta chain: dqs_0550.
  Thiosulfate <=> Sulfite. Thiosulfate + Cyanide ion <=> Sulfite + Thiocyanate (R01931, EC 2.8.1.1). Catalysed by thiosulfate/3-mercaptopyruvate sulfurtransferase: dqs_2502, dqs_2889.
  Parapyruvate <=> Pyruvate. Parapyruvate <=> 2 Pyruvate (R00008, EC 4.1.3.17). Catalysed by 4-hydroxy-4-methyl-2-oxoglutarate aldolase: dqs_2698.
  D-Glucose 1-phosphate <=> UDP-glucose. UTP + D-Glucose 1-phosphate <=> Diphosphate + UDP-glucose (R00289, EC 2.7.7.9). Catalysed by UTP--glucose-1-phosphate uridylyltransferase: dqs_2155; UTP---glucose-1-phosphate uridylyltransferase: dqs_2364.
  UDP-glucose <=> UDP-glucuronate. UDP-glucose + H2O + 2 NAD+ <=> UDP-glucuronate + 2 NADH + 2 H+ (R00286, EC 1.1.1.22). Catalysed by UDPglucose 6-dehydrogenase: dqs_1184, dqs_2365.
  4-Carboxy-4-hydroxy-2-oxoadipate <=> Pyruvate + Oxaloacetate. 4-Carboxy-4-hydroxy-2-oxoadipate <=> Oxaloacetate + Pyruvate (R00350, EC 4.1.3.17). Catalysed by 4-hydroxy-4-methyl-2-oxoglutarate aldolase: dqs_2698.
  O-Phospho-L-serine <=> L-Serine. O-Phospho-L-serine + H2O <=> L-Serine + Orthophosphate (R00582, EC 3.1.3.3). Catalysed by phosphoserine phosphatase: dqs_1818; phosphoserine / homoserine phosphotransferase: dqs_3894.
  Ethanol <=> Acetaldehyde. Ethanol + NAD+ <=> Acetaldehyde + NADH + H+ (R00754, EC 1.1.1.1). Catalysed by S-(hydroxymethyl)glutathione dehydrogenase / alcohol dehydrogenase: dqs_3766; alcohol dehydrogenase, propanol-preferring: dqs_0121.
  D-Fructose 1-phosphate <=> Glycerone phosphate. D-Fructose 1-phosphate <=> Glycerone phosphate + D-Glyceraldehyde (R02568, EC 4.1.2.13). Catalysed by fructose-bisphosphate aldolase, class II: dqs_2982.
  D-Glucono-1,5-lactone <=> D-Gluconic acid. D-Glucono-1,5-lactone + H2O <=> D-Gluconic acid (R01519, EC 3.1.1.17). Catalysed by gluconolactonase: dqs_2471.
  beta-D-Glucose <=> beta-D-Glucose 6-phosphate. ATP + beta-D-Glucose <=> ADP + beta-D-Glucose 6-phosphate (R01600, EC 2.7.1.2). Catalysed by glucokinase: dqs_1949, dqs_2443.
  alpha-D-Glucose <=> alpha-D-Glucose 6-phosphate. ATP + alpha-D-Glucose <=> ADP + alpha-D-Glucose 6-phosphate (R01786, EC 2.7.1.2). Catalysed by glucokinase: dqs_1949, dqs_2443.
  D-Glucose 1-phosphate <=> alpha-D-Glucose 6-phosphate (R00959, EC 5.4.2.2). Catalysed by phosphomannomutase / phosphoglucomutase: dqs_2913.

This pathway is Microbial metabolism in diverse environments - Azoarcus olearius DQS-4.
KEGG pathway aoa01120
